Cardiolipin Biosynthesis CL(12:0/i-17:0/i-18:0/22:0) (SMP0194505)

Organism: Homo sapiens
Category: Metabolite Pathway / Metabolic

Description:
Cardiolipin (CL) is an important component of the inner mitochondrial membrane where it constitutes about 20% of the total lipid composition. It is essential for the optimal function of numerous enzymes that are involved in mitochondrial energy metabolism (Wikipedia). Cardiolipin biosynthesis occurs mainly in the mitochondria, but there also exists an alternative synthesis route for CDP-diacylglycerol that takes place in the endoplasmic reticulum. This second route may supplement this pathway. All membrane-localized enzymes are coloured dark green in the image. First, dihydroxyacetone phosphate (or glycerone phosphate) from glycolysis is used by the cytosolic enzyme glycerol-3-phosphate dehydrogenase [NAD(+)] to synthesize sn-glycerol 3-phosphate. Second, the mitochondrial outer membrane enzyme glycerol-3-phosphate acyltransferase esterifies an acyl-group to the sn-1 position of sn-glycerol 3-phosphate to form 1-acyl-sn-glycerol 3-phosphate (lysophosphatidic acid or LPA). Third, the enzyme 1-acyl-sn-glycerol-3-phosphate acyltransferase converts LPA into phosphatidic acid (PA or 1,2-diacyl-sn-glycerol 3-phosphate) by esterifying an acyl-group to the sn-2 position of the glycerol backbone. PA is then transferred to the inner mitochondrial membrane to continue cardiolipin synthesis. Fourth, magnesium-dependent phosphatidate cytidylyltransferase catalyzes the conversion of PA into CDP-diacylglycerol. Fifth, CDP-diacylglycerol--glycerol-3-phosphate 3-phosphatidyltransferase synthesizes phosphatidylglycerophosphate (PGP). Sixth, phosphatidylglycerophosphatase and protein-tyrosine phosphatase dephosphorylates PGP to form phosphatidylglycerol (PG). Last, cardiolipin synthase catalyzes the synthesis of cardiolipin by transferring a phosphatidyl group from a second CDP-diacylglycerol to PG. It requires a divalent metal cation cofactor.

References:
PMID 16678169, PMID 21173190, PMID 22409430, PMID 16460752, PMID 24549054, PMID 7772607, PMID 14702039, PMID 17974005